iEco1345_Sakai (brunopalau/BIO334), a genome-scale metabolic model of an organism or community that the file does not name: subsystems with one or two reactions

Glycine Betaine Biosynthesis
1. Choline dehydrogenase
   Choline + NAD+ + NADP+ <=> NADPH + Betaine aldehyde + NADH  (cytosol)
   Genes: ECs3692

Carnitine Degradation
1. crotonobetaine reducatase
   H+ + crotonobetainyl-CoA <=> gamma-butyrobetainyl-CoA  (cytosol)
   Genes: ECs3399

Glutamate metabolism
1. glutamine synthetase, EC 6.3.1.2
   L-Glutamate + Ammonium + ATP => H+ + L-Glutamine + Phosphate + ADP  (cytosol)
   Genes: ECs4792 or ECs1874
2. glutamate synthase (NADPH), EC 1.4.1.13
   2-Oxoglutarate + L-Glutamine + H+ + NADPH => 2 L-Glutamate + NADP+  (cytosol)
   Genes: ECs4091 and ECs4092

Purine and pyrimidine metabolism
1. pseudouridylate synthase
   alpha-D-Ribose 5-phosphate + Uracil => H2O + Unnamed5  (cytosol)
   Genes: ECs1464 and ECs3457
2. new pyrimidine degradation pathway
   Uracil => 2 CO2 + 2 Ammonium + 2-methyl-3-hydroxypropionic acid  (cytosol)
   Genes: ECs1252 and ECs1253 and ECs1254 and ECs1255 and ECs1256 and ECs1257 and ECs1258

Menaquinone Biosynthesis
1. 2-succinyl-5-enolpyruvyl-6-hydroxy-3-cyclohexene-1-carboxylate synthase
   2-Oxoglutarate + 2 H+ + Isochorismate => CO2 + 2-succinyl-5-enolpyruvyl-6-hydroxy-3-cyclohexene-1-carboxylate  (cytosol)
   Genes: ECs3152

Transport Inner Membrane
1. sucrose transport system not PEP
   Phosphate [cytosol] + Sucrose [extracellular] => Sucrose 6-phosphate [cytosol]
   Genes: NONE

Oxidative phosphorylation
1. thiol peroxidase
   Reduced thioredoxin + Hydrogen peroxide => 2 H2O + Oxidized thioredoxin  (cytosol)
   Genes: ECs4772

tRNA charging
1. tyrosyl-tRNA synthetase, EC 6.1.1.1
   tRNA(Tyr) + L-Tyrosine + ATP => AMP + L-Tyrosyl-tRNA(Tyr) + Diphosphate  (cytosol)
   Genes: ECs4852
2. Valyl-tRNA synthetase, EC 6.1.1.9
   L-Valine + tRNA(Val) + ATP => L-Valyl-tRNA(Val) + AMP + Diphosphate  (cytosol)
   Genes: ECs5235

Urea Degradation
1. urease
   Urea + H2O => CO2 + 2 Ammonium  (cytosol)
   Genes: NONE